2702.107 (emmamglass/Gardnerella_Pangenome): Pantothenate and CoA biosynthesis
Organism: Gardnerella vaginalis
7 reactions and 6 genes.
The model file names no subsystems; reactions are grouped by the subsystem or pathway that their identifiers have in BiGG, VMH, KEGG or MetaCyc, so a group may be only a fragment of its pathway.
Gene identifiers with a prefix, such as gvh:HMPREF9231_0649, appear to be sequence matches in KEGG and can belong to other species.

- Pantetheine + ATP <=> Phosphopantetheine + ADP + H+ in the cytosol. ATP:pantothenate 4'-phosphotransferase (EC 2.7.1.33, 2.7.1.34), encoded by gvh:HMPREF9231_0649.
- ATP + Phosphopantetheine => PPi + Dephospho-CoA in the cytosol. Pantetheine-Phosphate Adenylyltransferase (EC 2.7.7.3), encoded by gvh:HMPREF9231_0402.
- Dephospho-CoA + ATP => ADP + CoA + H+ in the cytosol. Dephospho-Coa Kinase (EC 2.7.1.24), encoded by gvh:HMPREF9231_0594 or gva:HMPREF0424_0605.
- PAN + ATP <=> 4-phosphopantothenate + ADP + H+ in the cytosol. ATP:pantothenate 4'-phosphotransferase (EC 2.7.1.33), encoded by gvh:HMPREF9231_0649.
- N-Pantothenoylcysteine + ATP <=> (R)-4'-Phosphopantothenoyl-L-cysteine + ADP + H+ in the cytosol. ATP:pantothenate 4'-phosphotransferase (EC 2.7.1.33), encoded by gvh:HMPREF9231_0649.
- Pantoate + NADP <=> 2-Dehydropantoate + NADPH + H+ in the cytosol. (R)-Pantoate:NADP+ 2-oxidoreductase (EC 1.1.1.169), encoded by gvh:HMPREF9231_0081.
- 2 Pyruvate + H+ => ALCTT + CO2 in the cytosol. Acetolactate Synthase (EC 2.2.1.6), encoded by gvh:HMPREF9231_0674.

Genes: gvh:HMPREF9231_0594, gva:HMPREF0424_0605, gvh:HMPREF9231_0649, gvh:HMPREF9231_0081, gvh:HMPREF9231_0402, gvh:HMPREF9231_0674